iMM904_peroxisome_fbc2 (silicolife/yeastchassis): Pantothenate and CoA Biosynthesis
Organism: Saccharomyces cerevisiae S288C
21 reactions and 14 genes.

- CoA + H2O => 2 H + Pantetheine 4 phosphate + Adenosine 3 5 bisphosphate in the mitochondria. acyl carrier protein synthase mitochondrial (EC 3, 3.6.1.-), encoded by PPT2 [YPL148C].
- ATP + H + Pantetheine 4 phosphate => Dephospho CoA + Diphosphate in the mitochondria. panthetheine phosphate adenylyltransferase (EC 2.7.7.3), no gene assigned.
- ATP + Dephospho CoA => ADP + CoA + H in the mitochondria. dephospho CoA kinase mitochondrial (EC 2.7.1.24), no gene assigned.
- 8 Amino 7 oxononanoate + S Adenosyl L methionine <=> S Adenosyl 4 methylthio 2 oxobutanoate + 7 8 Diaminononanoate in the cytosol. adenosylmethionine 8 amino 7 oxononanoate transaminase (EC 2.6.1.62), encoded by BIO3 [YNR058W].
- ATP + CO2 + 7 8 Diaminononanoate <=> ADP + Dethiobiotin + 3 H + Phosphate in the cytosol. dethiobiotin synthase (EC 6.3.3.3), encoded by BIO4 [YNR057C].
- Dethiobiotin + Sulfur S <=> Biotin + 2 H in the cytosol. biotin synthase (EC 2.8.1.6), encoded by BIO2 [YGR286C].
- ATP + Biotin + H => Biotinyl 5 AMP + Diphosphate in the cytosol. biotin acetyl CoA carboxylase ligase (EC 6.3.4.15), encoded by BPL1 [YDL141W].
- CoA + H2O => 2 H + Pantetheine 4 phosphate + Adenosine 3 5 bisphosphate in the peroxisome. CoA hydrolase peroxisomal (EC 3, 3.6.1.-), encoded by PCD1 [YLR151C].
- 2 Dehydropantoate + H + Nicotinamide adenine dinucleotide phosphate reduced => NADP+ + R Pantoate in the mitochondria. 2 dehydropantoate 2 reductase mitochondrial (EC 1.1.1.169), encoded by ILV5 [YLR355C].
- 3 Methyl 2 oxobutanoate + H2O + 5 10 Methylenetetrahydrofolate => 2 Dehydropantoate + 5 6 7 8 Tetrahydrofolate in the cytosol. 3 methyl 2 oxobutanoate hydroxymethyltransferase (EC 2.1.2.11), encoded by ECM31 [YBR176W].
- 2 Dehydropantoate + H + Nicotinamide adenine dinucleotide phosphate reduced => NADP+ + R Pantoate in the cytosol. 2 dehydropantoate 2 reductase (EC 1.1.1.169), encoded by PAN5 [YHR063C].
- beta Alanine + ATP + R Pantoate => AMP + H + R Pantothenate + Diphosphate in the cytosol. pantothenate synthase (EC 6.3.2.1), encoded by PAN6 [YIL145C].
- ATP + R Pantothenate => D 4 Phosphopantothenate + ADP + H in the cytosol. pantothenate kinase (EC 2.7.1.33), encoded by CAB1 [YDR531W].
- D 4 Phosphopantothenate + CTP + L Cysteine => N R 4 Phosphopantothenoyl L cysteine + CMP + H + Diphosphate in the cytosol. phosphopantothenate cysteine ligase (EC 6.3.2.5), no gene assigned.
- N R 4 Phosphopantothenoyl L cysteine + H => CO2 + Pantetheine 4 phosphate in the cytosol. phosphopantothenoylcysteine decarboxylase (EC 4.1.1.36), no gene assigned.
- ATP + H + Pantetheine 4 phosphate => Dephospho CoA + Diphosphate in the cytosol. pantetheine phosphate adenylyltransferase (EC 2.7.7.3), no gene assigned.
- ATP + Dephospho CoA => ADP + CoA + H in the cytosol. dephospho CoA kinase (EC 2.7.1.24), no gene assigned.
- N1 Acetylspermine + H2O + O2 => N1 Acetylspermidine + 3 Aminopropanal + Hydrogen peroxide in the cytosol. poylamine oxidase (EC 1.5.3.11), encoded by FMS1 [YMR020W].
- N1 Acetylspermidine + H2O + O2 => 3 Aminopropanal + N Acetylputrescine + Hydrogen peroxide in the cytosol. polyamine oxidase (EC 1.5.3.11), encoded by FMS1 [YMR020W].
- 3 Aminopropanal + H2O + NAD+ => beta Alanine + 2 H + Nicotinamide adenine dinucleotide reduced in the cytosol. aldehyde dehydrogenase 3 aminopropanal NAD (EC 1.2.1.39), encoded by ALD3 [YMR169C] or ALD2 [YMR170C].
- H2O + O2 + Spermine => 3 Aminopropanal + Hydrogen peroxide + Spermidine in the cytosol. poylamine oxidase (EC 1.5.3.11), encoded by FMS1 [YMR020W].

Genes: PPT2, ALD3, ALD2, BIO3, BPL1, BIO2, PCD1, BIO4, PAN5, ILV5, ECM31, PAN6, CAB1, FMS1